One subsystem of Path2Models BMID000000140410, a genome-scale metabolic model of Persephonella marina (strain DSM 14350 / EX-H1): 8 reactions and 15 genes.
The model assigns no subsystems; reactions are grouped by the KEGG pathway of their KEGG reaction, so a group may be only a fragment of its pathway. Arrows are two-way because the pipeline did not curate directions.

- H(+) + malonyl-CoA(5-) + ADP + phosphate ⇌ acetyl-CoA(4-) + ATP + bicarbonate in the intracellular. Acetyl-CoA:carbon-dioxide ligase (ADP-forming) (EC 6.4.1.2), encoded by PERMA_0043 or PERMA_1083 or PERMA_1507 or PERMA_1848.
- (2S,3R)-3-hydroxybutane-1,2,3-tricarboxylate ⇌ (Z)-but-2-ene-1,2,3-tricarboxylate + H2O in the intracellular. (2S,3R)-3-Hydroxybutane-1,2,3-tricarboxylate hydro-lyase (EC 4.2.1.99), encoded by PERMA_1441.
- H(+) + AMP + propionyl-CoA(4-) ⇌ CoA + propanoyl-AMP(1-) in the intracellular. Propionyladenylate:CoA propionyltransferase (EC 6.2.1.1, 6.2.1.17), encoded by PERMA_0597 or PERMA_0836.
- H(+) + ATP + propionate ⇌ diphosphate(3-) + propanoyl-AMP(1-) in the intracellular. ATP:propanoate adenylyltransferase (EC 2.8.3.1, 6.2.1.1, 6.2.1.17), encoded by PERMA_0597 or PERMA_0836.
- 2 H(+) + CO(2) + 2 reduced ferredoxin + propionyl-CoA(4-) ⇌ CoA + 2-oxobutanoate + 2 oxidized ferredoxin in the intracellular. 2-oxobutanoate:ferredoxin 2-oxidoreductase (CoA-propanoylating) (EC 1.2.7.1, 1.2.7.2), encoded by PERMA_0528 or PERMA_0529 or PERMA_0530 or PERMA_0531.
- H(+) + NADH(2-) + propanal ⇌ propan-1-ol + NAD(+) in the intracellular. Propane-1,3-diol:NAD+ 1-oxidoreductase (EC 1.1.1.1, 1.1.1.202), encoded by MetaCyc_GIZP_31_MONOMER or MetaCyc_GIZP_463_MONOMER.
- ADP + phosphate + succinyl-CoA(5-) ⇌ CoA + succinate(2-) + ATP in the intracellular. Succinate:CoA ligase (ADP-forming) (EC 6.2.1.4, 6.2.1.5), encoded by PERMA_1133 or PERMA_1134.
- H(+) + CoA + succinate(2-) + GTP ⇌ GDP(2-) + phosphate + succinyl-CoA(5-) in the intracellular. Succinate:CoA ligase (GDP-forming) (EC 6.2.1.4), encoded by PERMA_1133 or PERMA_1134.

Subsystem: Propanoate metabolism